One subsystem of GCA_000026225.1 (dienerlab/2026_strain_course), a genome-scale metabolic model of an organism or community that the file does not name: 4 reactions and 2 genes.

1. UDP-N-acetyl-D-glucosamine 2-epimerase, EC 5.1.3.14
   H2O + UDP-N-acetylglucosamine => UDP + N-Acetyl-D-mannosamine  (cytosol)
   Genes: CU928158_2_3529

2. UDP-N-acetyl-D-glucosamine 2-epimerase, EC 5.1.3.14
   UDP-N-acetylglucosamine <=> UDP-N-acetyl-D-mannosamine  (cytosol)
   Genes: CU928158_2_3529

3. N-acetyl-D-mannosamine N-acetylmannosaminohydrolase, EC 5.1.3.14
   H2O + UDP-N-acetyl-D-mannosamine => UDP + N-Acetyl-D-mannosamine  (cytosol)
   Genes: CU928158_2_3529

4. UDP-N-acetyl-D-glucosamine:undecaprenyl-phosphate N-acetyl-D-glucosamine phosphotransferase, EC 2.7.8.33
   UDP-N-acetylglucosamine + Undecaprenylphosphate <=> UMP + Undecaprenyl diphospho N-acetyl-glucosamine  (cytosol)
   Genes: CU928158_2_3531

Subsystem: Escherichia coli serotype O:1B/Salmonella enterica serotype O:42 O antigen biosynthesis